Thiamine metabolism in Lacticaseibacillus paracasei
Subsystem of Lactobacillus paracasei strain IIA (Tjmoutinho/Lactobacillus), a genome-scale metabolic model of Lacticaseibacillus paracasei. It holds 7 reactions and 8 genes.
The model file names no subsystems; reactions are grouped by the subsystem or pathway that their identifiers have in BiGG, VMH, KEGG or MetaCyc, so a group may be only a fragment of its pathway.

1. ATP:thiamine diphosphotransferase (rxn00440_c), EC 2.7.6.2
   ATP + Thiamin <=> AMP + TPP + H+  (cytosol)
   Genes: 1597__SBML_DOToSBML_DOT__peg_._149

2. ATP:thiamin-phosphate phosphotransferase (rxn00438_c), EC 2.7.4.16
   ATP + H+ + Thiamine phosphate <=> ADP + TPP  (cytosol)
   Genes: 1597__SBML_DOToSBML_DOT__peg_._751

3. Thiamin hydrolase (rxn01537_c), EC 3.5.99.2
   H2O + Thiamin => H+ + Toxopyrimidine + 4-Methyl-5--2-hydroxyethyl-thiazole  (cytosol)
   Genes: 1597__SBML_DOToSBML_DOT__peg_._1610 or 1597__SBML_DOToSBML_DOT__peg_._1969

4. ATP:4-amino-5-hydroxymethyl-2-methylpyrimidine 5-phosphotransferase (rxn02484_c), EC 2.7.1.49
   ATP + Toxopyrimidine <=> ADP + H+ + 4-Amino-5-phosphomethyl-2-methylpyrimidine  (cytosol)
   Genes: 1597__SBML_DOToSBML_DOT__peg_._1171 or 1597__SBML_DOToSBML_DOT__peg_._1606

5. ATP:4-amino-2-methyl-5-phosphomethylpyrimidine phosphotransferase (rxn03108_c), EC 2.7.4.7
   ATP + H+ + 4-Amino-5-phosphomethyl-2-methylpyrimidine <=> ADP + 4-Amino-2-methyl-5-diphosphomethylpyrimidine  (cytosol)
   Genes: 1597__SBML_DOToSBML_DOT__peg_._1171 or 1597__SBML_DOToSBML_DOT__peg_._1606

6. 2-methyl-4-amino-5-hydroxymethylpyrimidine-diphosphate:4-methyl-5-(2-phosphoethyl)-thiazole 2-methyl-4-aminopyridine-5-methenyltransferase (rxn02305_c), EC 2.5.1.3
   4-Methyl-5--2-phosphoethyl-thiazole + 4-Amino-2-methyl-5-diphosphomethylpyrimidine <=> PPi + Thiamine phosphate  (cytosol)
   Genes: 1597__SBML_DOToSBML_DOT__peg_._1607

7. ATP:4-methyl-5-(2-hydroxyethyl)-thiazole 2-phosphotransferase (rxn03075_c), EC 2.7.1.50
   ATP + 4-Methyl-5--2-hydroxyethyl-thiazole <=> ADP + H+ + 4-Methyl-5--2-phosphoethyl-thiazole  (cytosol)
   Genes: 1597__SBML_DOToSBML_DOT__peg_._1608

Genes: 1597__SBML_DOToSBML_DOT__peg_._1607, 1597__SBML_DOToSBML_DOT__peg_._1171, 1597__SBML_DOToSBML_DOT__peg_._1606, 1597__SBML_DOToSBML_DOT__peg_._149, 1597__SBML_DOToSBML_DOT__peg_._1610, 1597__SBML_DOToSBML_DOT__peg_._1969, 1597__SBML_DOToSBML_DOT__peg_._1608, 1597__SBML_DOToSBML_DOT__peg_._751